Pathway: Pantothenate and CoA biosynthesis - Geobacter sulfurreducens KN400
KEGG pathway gsk00770
Organism: Geobacter sulfurreducens KN400 (Prokaryotes > Bacteria > Thermodesulfobacteriota > Geobacter)
Genes are placed on KEGG's reference pathway by orthology. The organism may not use every step.
Class: Metabolism > Metabolism of cofactors and vitamins

## Coenzyme A biosynthesis, pantothenate => CoA (module M00120, complete in this genome)
1) Pantothenate => D-4'-Phosphopantothenate. ATP + Pantothenate <=> ADP + D-4'-Phosphopantothenate (R03018, EC 2.7.1.33). Catalysed by type III pantothenate kinase: coaX (KN400_1960).
2) D-4'-Phosphopantothenate => (R)-4'-Phosphopantothenoyl-L-cysteine. CTP + D-4'-Phosphopantothenate + L-Cysteine <=> CMP + Diphosphate + (R)-4'-Phosphopantothenoyl-L-cysteine (R04231, EC 6.3.2.5). Catalysed by phosphopantothenoylcysteine decarboxylase / phosphopantothenate---cysteine ligase: coaBC (KN400_1100).
3) (R)-4'-Phosphopantothenoyl-L-cysteine => Pantetheine 4'-phosphate. (R)-4'-Phosphopantothenoyl-L-cysteine <=> Pantetheine 4'-phosphate + CO2 (R03269, EC 4.1.1.36). Catalysed by phosphopantothenoylcysteine decarboxylase / phosphopantothenate---cysteine ligase: coaBC.
4) Pantetheine 4'-phosphate <=> Dephospho-CoA. ATP + Pantetheine 4'-phosphate <=> Diphosphate + Dephospho-CoA (R03035, EC 2.7.7.3). Catalysed by pantetheine-phosphate adenylyltransferase: coaD (KN400_1217).
5) Dephospho-CoA => CoA. ATP + Dephospho-CoA <=> ADP + CoA (R00130, EC 2.7.1.24). Catalysed by dephospho-CoA kinase: KN400_0502.

## Pantothenate biosynthesis, valine/L-aspartate => pantothenate (module M00119, partly present)
1) L-Valine <=> 3-Methyl-2-oxobutanoic acid. L-Valine + 2-Oxoglutarate <=> 3-Methyl-2-oxobutanoic acid + L-Glutamate (R01214, EC 2.6.1.42). Catalysed by branched-chain amino acid aminotransferase: ilvE (KN400_0632).
2) 3-Methyl-2-oxobutanoic acid => 2-Dehydropantoate. 5,10-Methylenetetrahydrofolate + 3-Methyl-2-oxobutanoic acid + H2O <=> Tetrahydrofolate + 2-Dehydropantoate (R01226, EC 2.1.2.11). Catalysed by 3-methyl-2-oxobutanoate hydroxymethyltransferase: panB (KN400_1730).
3) 2-Dehydropantoate <=> (R)-Pantoate. (R)-Pantoate + NADP+ <=> 2-Dehydropantoate + NADPH + H+ (R02472, EC 1.1.1.169). Catalysed by 2-dehydropantoate 2-reductase: panE (KN400_2624).
4) New starting compound: L-Aspartate => beta-Alanine. Reaction R00489. No gene is listed for this step.
5) (R)-Pantoate + beta-Alanine => Pantothenate. ATP + (R)-Pantoate + beta-Alanine <=> AMP + Diphosphate + Pantothenate (R02473, EC 6.3.2.1). Catalysed by pantoate--beta-alanine ligase: panC (KN400_1731).

## Further reactions
  Pantetheine 4'-phosphate <=> Dephospho-CoA. Dephospho-CoA + H2O <=> Pantetheine 4'-phosphate + AMP (R03036, EC 3.6.1.9). Catalysed by nucleoside triphosphate diphosphatase: mazG (KN400_1150).
  CoA + Apo-[acyl-carrier protein] => Acyl-carrier protein + Adenosine 3',5'-bisphosphate. CoA + Apo-[acyl-carrier protein] <=> Adenosine 3',5'-bisphosphate + Acyl-carrier protein (R01625, EC 2.7.8.7). Catalysed by holo-[acyl-carrier protein] synthase: acpS (KN400_1826).
  Acyl-carrier protein => Pantetheine 4'-phosphate + Apo-[acyl-carrier protein]. Acyl-carrier protein + H2O <=> Pantetheine 4'-phosphate + Apo-[acyl-carrier protein] (R01623, EC 3.1.4.14). Catalysed by acyl carrier protein phosphodiesterase: acpH (KN400_1161).
  Pyruvate => (S)-2-Acetolactate. (S)-2-Acetolactate + CO2 <=> 2 Pyruvate (R00226, EC 2.2.1.6). Catalysed by acetolactate synthase I/II/III large subunit: ilvB (KN400_1937); acetolactate synthase I/III small subunit: ilvN (KN400_1936).
  (S)-2-Acetolactate => (R)-2,3-Dihydroxy-3-methylbutanoate. (R)-2,3-Dihydroxy-3-methylbutanoate + NADP+ <=> (S)-2-Acetolactate + NADPH + H+ (R04439, EC 1.1.1.86). Catalysed by ketol-acid reductoisomerase: ilvC (KN400_1935).
  (R)-2,3-Dihydroxy-3-methylbutanoate => 3-Methyl-2-oxobutanoic acid. (R)-2,3-Dihydroxy-3-methylbutanoate <=> 3-Methyl-2-oxobutanoic acid + H2O (R04441, EC 4.2.1.9). Catalysed by dihydroxy-acid dehydratase: ilvD (KN400_1938).
  Pantetheine => Pantetheine 4'-phosphate. ATP + Pantetheine <=> ADP + Pantetheine 4'-phosphate (R02971, EC 2.7.1.33). Catalysed by type III pantothenate kinase: coaX.
  N-((R)-Pantothenoyl)-L-cysteine => (R)-4'-Phosphopantothenoyl-L-cysteine. ATP + N-((R)-Pantothenoyl)-L-cysteine <=> ADP + (R)-4'-Phosphopantothenoyl-L-cysteine (R04391, EC 2.7.1.33). Catalysed by type III pantothenate kinase: coaX.

## Modules complete in this genome
  Valine/isoleucine biosynthesis, pyruvate => valine / 2-oxobutanoate => isoleucine (M00019)
  Coenzyme A biosynthesis, pantothenate => CoA (M00120)
